Pathway: Microbial metabolism in diverse environments - Campylobacter jejuni subsp. jejuni 00-2426
KEGG pathway cjej01120
Organism: Campylobacter jejuni subsp. jejuni 00-2426 (Prokaryotes > Bacteria > Campylobacterota > Campylobacter)
Derived from the reference map by orthology, which does not show that the pathway is active here.
Class: Pathway map

Pentose phosphate pathway, non-oxidative phase, fructose-6P => ribose-5P (module M00007, complete in this genome)
1. D-Fructose 6-phosphate + D-Glyceraldehyde 3-phosphate <=> D-Erythrose 4-phosphate + D-Xylulose 5-phosphate (R01067, EC 2.2.1.1). Catalysed by transketolase: N564_01636.
2. D-Erythrose 4-phosphate + D-Fructose 6-phosphate <=> Sedoheptulose 7-phosphate + D-Glyceraldehyde 3-phosphate. Sedoheptulose 7-phosphate + D-Glyceraldehyde 3-phosphate <=> D-Erythrose 4-phosphate + D-Fructose 6-phosphate (R08575, EC 2.2.1.2). Catalysed by transaldolase: N564_00265.
3. Sedoheptulose 7-phosphate + D-Glyceraldehyde 3-phosphate <=> D-Ribose 5-phosphate + D-Xylulose 5-phosphate (R01641, EC 2.2.1.1). Catalysed by transketolase: N564_01636.
4. D-Xylulose 5-phosphate <=> D-Ribulose 5-phosphate. D-Ribulose 5-phosphate <=> D-Xylulose 5-phosphate (R01529, EC 5.1.3.1). Catalysed by ribulose-phosphate 3-epimerase: N564_00433.
5. D-Ribulose 5-phosphate <=> D-Ribose 5-phosphate. D-Ribose 5-phosphate <=> D-Ribulose 5-phosphate (R01056, EC 5.3.1.6). Catalysed by ribose 5-phosphate isomerase B: N564_00892.

Dissimilatory nitrate reduction, nitrate => ammonia (module M00530, complete in this genome)
1. Nitrate => Nitrite. Nitrite + Acceptor + H2O <=> Nitrate + Reduced acceptor (R00798, EC 1.7.99.-). Catalysed by nitrate reductase (cytochrome): N564_00759; nitrate reductase (cytochrome), electron transfer subunit: N564_00762. Alternatively: 2 Ferrocytochrome + Nitrate <=> 2 Ferricytochrome + Nitrite + H2O (R03071, EC 1.9.6.1). Catalysed by nitrate reductase (cytochrome): N564_00759.
2. Nitrite <=> Ammonia. Ammonia + 2 H2O + 6 Ferricytochrome c <=> Nitrite + 6 Ferrocytochrome c + 6 H+ (R05712, EC 1.7.2.2). Catalysed by nitrite reductase (cytochrome c-552): N564_01354; cytochrome c nitrite reductase small subunit: N564_01355.

Reductive citrate cycle (Arnon-Buchanan cycle) (module M00173, partly present)
1. Acetyl-CoA <=> Pyruvate. 2 Reduced ferredoxin + Acetyl-CoA + CO2 + 2 H+ <=> 2 Oxidized ferredoxin + Pyruvate + CoA (R01196, EC 1.2.7.1, 1.2.7.11). Catalysed by 2-oxoglutarate/2-oxoacid ferredoxin oxidoreductase subunit alpha: N564_00522; 2-oxoglutarate/2-oxoacid ferredoxin oxidoreductase subunit beta: N564_00523; pyruvate-ferredoxin/flavodoxin oxidoreductase: N564_01468. Alternatively: Pyruvate + CoA + Oxidized flavodoxin <=> Acetyl-CoA + CO2 + Reduced flavodoxin (R10866, EC 1.2.8.1). Catalysed by pyruvate-ferredoxin/flavodoxin oxidoreductase: N564_01468.
2. Pyruvate <=> Phosphoenolpyruvate. Reaction R00199 or R00206. No gene is listed for this step.
3. Phosphoenolpyruvate <=> Oxaloacetate. Reaction R00345. No gene is listed for this step.
* Alternative to steps 2-3: Pyruvate <=> Oxaloacetate. ATP + Pyruvate + HCO3- <=> ADP + Orthophosphate + Oxaloacetate (R00344, EC 6.4.1.1). Catalysed by pyruvate carboxylase subunit A: N564_01004; pyruvate carboxylase subunit B: N564_00900.
4. Oxaloacetate <=> (S)-Malate. (S)-Malate + NAD+ <=> Oxaloacetate + NADH + H+ (R00342, EC 1.1.1.37). Catalysed by malate dehydrogenase: N564_00518.
5. (S)-Malate <=> Fumarate. (S)-Malate <=> Fumarate + H2O (R01082, EC 4.2.1.2). Catalysed by fumarate hydratase, class II: fumC (N564_01360).
6. Fumarate <=> Succinate. Quinone + Succinate <=> Hydroquinone + Fumarate (R02164, EC 1.3.5.1). Catalysed by succinate dehydrogenase flavoprotein subunit: N564_00392; succinate dehydrogenase iron-sulfur subunit: N564_00419; succinate dehydrogenase cytochrome b subunit: N564_00420; succinate dehydrogenase iron-sulfur subunit: frdB (N564_00393); succinate dehydrogenase subunit C: N564_00391.
7. Succinate <=> Succinyl-CoA. ATP + Succinate + CoA <=> ADP + Orthophosphate + Succinyl-CoA (R00405, EC 6.2.1.5). Catalysed by succinyl-CoA synthetase alpha subunit: N564_00520; succinyl-CoA synthetase beta subunit: sucC (N564_00519).
8. Succinyl-CoA <=> 2-Oxoglutarate. 2 Reduced ferredoxin + Succinyl-CoA + CO2 + 2 H+ <=> 2 Oxidized ferredoxin + 2-Oxoglutarate + CoA (R01197, EC 1.2.7.11, 1.2.7.3). Catalysed by 2-oxoglutarate/2-oxoacid ferredoxin oxidoreductase subunit alpha: N564_00522; 2-oxoglutarate/2-oxoacid ferredoxin oxidoreductase subunit beta: N564_00523; 2-oxoglutarate ferredoxin oxidoreductase subunit delta: oorD (N564_00521); 2-oxoglutarate ferredoxin oxidoreductase subunit gamma: oorC (N564_00524).
9. 2-Oxoglutarate <=> Isocitrate. Isocitrate + NADP+ <=> 2-Oxoglutarate + CO2 + NADPH + H+ (R00267, EC 1.1.1.42). Catalysed by isocitrate dehydrogenase: N564_00517.
10. Isocitrate <=> cis-Aconitate. Isocitrate <=> cis-Aconitate + H2O (R01900, EC 4.2.1.3). Catalysed by aconitate hydratase 2 / 2-methylisocitrate dehydratase: N564_00811.
11. cis-Aconitate <=> Citrate. Citrate <=> cis-Aconitate + H2O (R01325, EC 4.2.1.3). Catalysed by aconitate hydratase 2 / 2-methylisocitrate dehydratase: N564_00811.
12. Citrate <=> (3S)-Citryl-CoA. Reaction R01322. No gene is listed for this step.
13. (3S)-Citryl-CoA <=> Oxaloacetate + Acetyl-CoA. Reaction R00354. No gene is listed for this step.

Reductive pentose phosphate cycle (Calvin cycle) (module M00165, partly present)
1. CO2 + D-Ribulose 1,5-bisphosphate <=> 3-Phospho-D-glycerate. Reaction R00024. No gene is listed for this step.
2. 3-Phospho-D-glycerate <=> 3-Phospho-D-glyceroyl phosphate. ATP + 3-Phospho-D-glycerate <=> ADP + 3-Phospho-D-glyceroyl phosphate (R01512, EC 2.7.2.3). Catalysed by phosphoglycerate kinase: pgk (N564_01399).
3. 3-Phospho-D-glyceroyl phosphate <=> D-Glyceraldehyde 3-phosphate. D-Glyceraldehyde 3-phosphate + Orthophosphate + NAD+ <=> 3-Phospho-D-glyceroyl phosphate + NADH + H+ (R01061, EC 1.2.1.12). Catalysed by glyceraldehyde 3-phosphate dehydrogenase (phosphorylating): N564_01400.
4. D-Glyceraldehyde 3-phosphate <=> Glycerone phosphate (R01015, EC 5.3.1.1). Catalysed by triosephosphate isomerase (TIM): N564_01398.
5. D-Glyceraldehyde 3-phosphate + Glycerone phosphate <=> D-Fructose 1,6-bisphosphate. D-Fructose 1,6-bisphosphate <=> Glycerone phosphate + D-Glyceraldehyde 3-phosphate (R01068, EC 4.1.2.13). Catalysed by fructose-bisphosphate aldolase, class II: N564_00585.
6. D-Fructose 1,6-bisphosphate <=> D-Fructose 6-phosphate. D-Fructose 1,6-bisphosphate + H2O <=> D-Fructose 6-phosphate + Orthophosphate (R00762, EC 3.1.3.11). Catalysed by fructose-1,6-bisphosphatase I: N564_00816.
7. D-Fructose 6-phosphate + D-Glyceraldehyde 3-phosphate <=> D-Erythrose 4-phosphate + D-Xylulose 5-phosphate. Reaction R01067 (N564_01636), as in step 1 of module M00007.
8. D-Erythrose 4-phosphate + Glycerone phosphate <=> Sedoheptulose 1,7-bisphosphate. Sedoheptulose 1,7-bisphosphate <=> Glycerone phosphate + D-Erythrose 4-phosphate (R01829, EC 4.1.2.13). Catalysed by fructose-bisphosphate aldolase, class II: N564_00585.
9. From the product of step 7: D-Erythrose 4-phosphate + D-Fructose 6-phosphate <=> Sedoheptulose 7-phosphate + D-Glyceraldehyde 3-phosphate. Reaction R08575 (N564_00265), as in step 2 of module M00007.
10. From the product of step 8: Sedoheptulose 1,7-bisphosphate <=> Sedoheptulose 7-phosphate. Reaction R01845. No gene is listed for this step.
11. Sedoheptulose 7-phosphate + D-Glyceraldehyde 3-phosphate <=> D-Ribose 5-phosphate + D-Xylulose 5-phosphate. Reaction R01641 (N564_01636), as in step 3 of module M00007.
12. D-Ribose 5-phosphate <=> D-Ribulose 5-phosphate. Reaction R01056 (N564_00892), as in step 5 of module M00007.
13. From the product of step 11: D-Xylulose 5-phosphate <=> D-Ribulose 5-phosphate. Reaction R01529 (N564_00433), as in step 4 of module M00007.
14. D-Ribulose 5-phosphate <=> D-Ribulose 1,5-bisphosphate. Reaction R01523. No gene is listed for this step.

Pentose phosphate pathway (Pentose phosphate cycle) (module M00004, partly present)
1. beta-D-Glucose 6-phosphate <=> D-Glucono-1,5-lactone 6-phosphate. Reaction R02736 or R10907. No gene is listed for this step.
2. D-Glucono-1,5-lactone 6-phosphate <=> 6-Phospho-D-gluconate. Reaction R02035. No gene is listed for this step.
3. 6-Phospho-D-gluconate <=> D-Ribulose 5-phosphate. Reaction R01528 or R10221. No gene is listed for this step.
4. D-Ribulose 5-phosphate <=> D-Xylulose 5-phosphate. Reaction R01529 (N564_00433), as in step 4 of module M00007.
5. From the product of step 3: D-Ribulose 5-phosphate <=> D-Ribose 5-phosphate. Reaction R01056 (N564_00892), as in step 5 of module M00007.
6. D-Ribose 5-phosphate + D-Xylulose 5-phosphate <=> Sedoheptulose 7-phosphate + D-Glyceraldehyde 3-phosphate. Reaction R01641 (N564_01636), as in step 3 of module M00007.
7. Sedoheptulose 7-phosphate + D-Glyceraldehyde 3-phosphate <=> D-Erythrose 4-phosphate + D-Fructose 6-phosphate. Reaction R08575 (N564_00265), as in step 2 of module M00007.
8. D-Erythrose 4-phosphate + D-Xylulose 5-phosphate <=> D-Fructose 6-phosphate + D-Glyceraldehyde 3-phosphate. Reaction R01067 (N564_01636), as in step 1 of module M00007.
9. D-Fructose 6-phosphate <=> alpha-D-Glucose 6-phosphate. alpha-D-Glucose 6-phosphate <=> D-Fructose 6-phosphate (R13199, EC 5.3.1.9). Catalysed by glucose-6-phosphate isomerase: N564_01526.
10. alpha-D-Glucose 6-phosphate <=> beta-D-Glucose 6-phosphate (R02739, EC 5.3.1.9). Catalysed by glucose-6-phosphate isomerase: N564_01526.

Further reactions
* Acetyl-CoA <=> Malonyl-CoA. ATP + Acetyl-CoA + HCO3- <=> ADP + Orthophosphate + Malonyl-CoA (R00742, EC 6.4.1.2). Catalysed by acetyl-CoA carboxylase, biotin carboxylase subunit: N564_01308; acetyl-CoA carboxylase carboxyl transferase subunit alpha: N564_00425; acetyl-CoA carboxylase carboxyl transferase subunit beta: N564_00120; acetyl-CoA carboxylase biotin carboxyl carrier protein: N564_01309.
* 2-Hydroxymuconate <=> gamma-Oxalocrotonate (R03966, EC 5.3.2.6). Catalysed by 4-oxalocrotonate tautomerase: N564_00255, N564_01219.
* 2-Hydroxy-5-methyl-cis,cis-muconate <=> 2-Oxo-5-methyl-cis-muconate (R05389, EC 5.3.2.6). Catalysed by 4-oxalocrotonate tautomerase: N564_00255, N564_01219.
* Oxaloacetate + Acetyl-CoA <=> Citrate. Citrate + CoA <=> Acetyl-CoA + H2O + Oxaloacetate (R00351, EC 2.3.3.1). Catalysed by citrate synthase: N564_01675.
* Isocitrate <=> Oxalosuccinate. Isocitrate + NADP+ <=> Oxalosuccinate + NADPH + H+ (R01899, EC 1.1.1.42). Catalysed by isocitrate dehydrogenase: N564_00517.
* Oxalosuccinate <=> 2-Oxoglutarate. Oxalosuccinate <=> 2-Oxoglutarate + CO2 (R00268, EC 1.1.1.42). Catalysed by isocitrate dehydrogenase: N564_00517.
* 2-Oxoglutarate <=> L-Glutamate. L-Glutamate + NADP+ + H2O <=> 2-Oxoglutarate + Ammonia + NADPH + H+ (R00248, EC 1.4.1.13). Catalysed by glutamate synthase (NADPH) large chain: N564_00007; glutamate synthase (NADPH) small chain: N564_00009.
* L-Lysine <=> D-Lysine (R00460, EC 5.1.1.10). Catalysed by amino-acid racemase: N564_00078.
* Glycine <=> L-Serine. 5,10-Methylenetetrahydrofolate + Glycine + H2O <=> Tetrahydrofolate + L-Serine (R00945, EC 2.1.2.1). Catalysed by glycine hydroxymethyltransferase: glyA (N564_00385).
* 2-Phospho-D-glycerate <=> Phosphoenolpyruvate. 2-Phospho-D-glycerate <=> Phosphoenolpyruvate + H2O (R00658, EC 4.2.1.11). Catalysed by enolase 1/2/3: eno (N564_01667).
* Acetate <=> Acetyl phosphate. ATP + Acetate <=> ADP + Acetyl phosphate (R00315, EC 2.7.2.1). Catalysed by acetate kinase: N564_00672.
* Acetate <=> Acetyl-CoA. ATP + Acetate + CoA <=> AMP + Diphosphate + Acetyl-CoA (R00235, EC 6.2.1.1). Catalysed by acetyl-CoA synthetase: N564_01528.
* 10-Formyltetrahydrofolate <=> 5,10-Methenyltetrahydrofolate. 5,10-Methenyltetrahydrofolate + H2O <=> 10-Formyltetrahydrofolate + H+ (R01655, EC 3.5.4.9). Catalysed by methylenetetrahydrofolate dehydrogenase (NADP+) / methenyltetrahydrofolate cyclohydrolase: N564_00830.
* 5,10-Methenyltetrahydrofolate <=> 5,10-Methylenetetrahydrofolate. 5,10-Methylenetetrahydrofolate + NADP+ <=> 5,10-Methenyltetrahydrofolate + NADPH (R01220, EC 1.5.1.5). Catalysed by methylenetetrahydrofolate dehydrogenase (NADP+) / methenyltetrahydrofolate cyclohydrolase: N564_00830.
* 5,10-Methylenetetrahydrofolate <=> 5-Methyltetrahydrofolate. 5-Methyltetrahydrofolate + NAD+ <=> 5,10-Methylenetetrahydrofolate + NADH + H+ (R07168, EC 1.5.1.54). Catalysed by methylenetetrahydrofolate reductase (NADH): N564_01165.
* (2R)-3-Sulfolactate <=> 3-Sulfopyruvate. (2R)-3-Sulfolactate + NAD+ <=> 3-Sulfopyruvate + NADH + H+ (R07136, EC 1.1.1.37). Catalysed by malate dehydrogenase: N564_00518.
* L-Aspartate <=> 4-Phospho-L-aspartate. ATP + L-Aspartate <=> ADP + 4-Phospho-L-aspartate (R00480, EC 2.7.2.4). Catalysed by aspartate kinase: N564_00570.
* 4-Phospho-L-aspartate <=> L-Aspartate 4-semialdehyde. L-Aspartate 4-semialdehyde + Orthophosphate + NADP+ <=> 4-Phospho-L-aspartate + NADPH + H+ (R02291, EC 1.2.1.11). Catalysed by aspartate-semialdehyde dehydrogenase: N564_00990.
* D-Altronate <=> 2-Dehydro-3-deoxy-D-gluconate. D-Altronate <=> 2-Dehydro-3-deoxy-D-gluconate + H2O (R01540, EC 4.2.1.7). Catalysed by altronate dehydratase small subunit: N564_00469; altronate dehydratase large subunit: N564_00470.
* Oxaloacetate <=> Phosphoenolpyruvate. ATP + Oxaloacetate <=> ADP + Phosphoenolpyruvate + CO2 (R00341, EC 4.1.1.49). Catalysed by phosphoenolpyruvate carboxykinase (ATP): N564_00899.
* (S)-Malate <=> Pyruvate + CO2. (S)-Malate + NADP+ <=> Pyruvate + CO2 + NADPH + H+ (R00216, EC 1.1.1.40). Catalysed by malate dehydrogenase (oxaloacetate-decarboxylating)(NADP+): N564_01305.
* Sulfate <=> Adenylyl sulfate. ATP + Sulfate <=> Diphosphate + Adenylyl sulfate (R00529, EC 2.7.7.4). Catalysed by sulfate adenylyltransferase: N564_01596.
* Thiosulfate <=> Tetrathionate. 2 Thiosulfate + 2 Ferricytochrome c <=> Tetrathionate + 2 Ferrocytochrome c (R00029, EC 1.8.2.2). Catalysed by thiosulfate dehydrogenase: N564_00845.
* (Z)-But-2-ene-1,2,3-tricarboxylate <=> (2S,3R)-3-Hydroxybutane-1,2,3-tricarboxylate. (2S,3R)-3-Hydroxybutane-1,2,3-tricarboxylate <=> (Z)-But-2-ene-1,2,3-tricarboxylate + H2O (R04425, EC 4.2.1.99). Catalysed by aconitate hydratase 2 / 2-methylisocitrate dehydratase: N564_00811.
* (S)-Malate <=> Oxaloacetate. (S)-Malate + Quinone <=> Oxaloacetate + Hydroquinone (R00361, EC 1.1.5.4). Catalysed by malate dehydrogenase (quinone): N564_00376.
* Glycolaldehyde <=> Glycolate. Glycolaldehyde + NAD+ + H2O <=> Glycolate + NADH + H+ (R01333, EC 1.2.1.21). Catalysed by lactaldehyde dehydrogenase / glycolaldehyde dehydrogenase: N564_00476.
* Glycolate <=> Glyoxylate. Glycolate + Oxygen <=> Glyoxylate + Hydrogen peroxide (R00475, EC 1.1.3.15). Catalysed by glycolate dehydrogenase FAD-linked subunit: N564_01174; glycolate dehydrogenase iron-sulfur subunit: N564_00957.
* Glycolate <=> Glyoxylate. Glycolate + Acceptor <=> Glyoxylate + Reduced acceptor (R00476, EC 1.1.99.14). Catalysed by glycolate dehydrogenase FAD-linked subunit: N564_01174; glycolate dehydrogenase iron-sulfur subunit: N564_00957.
* Pyruvate <=> Phosphoenolpyruvate. ATP + Pyruvate <=> ADP + Phosphoenolpyruvate (R00200, EC 2.7.1.40). Catalysed by pyruvate kinase: N564_00375.
* L-Glutamate <=> L-Glutamine. 2 L-Glutamate + NADP+ <=> L-Glutamine + 2-Oxoglutarate + NADPH + H+ (R00114, EC 1.4.1.13). Catalysed by glutamate synthase (NADPH) large chain: N564_00007; glutamate synthase (NADPH) small chain: N564_00009.
* L-Glutamate <=> L-Glutamyl-tRNA(Glu). tRNA(Glu) + L-Glutamate + ATP <=> L-Glutamyl-tRNA(Glu) + Diphosphate + AMP (R05578, EC 6.1.1.17). Catalysed by glutamyl-tRNA synthetase: N564_00820, N564_01306.
* L-Glutamyl-tRNA(Glu) <=> (S)-4-Amino-5-oxopentanoate. L-Glutamyl-tRNA(Glu) + NADPH + H+ <=> (S)-4-Amino-5-oxopentanoate + tRNA(Glu) + NADP+ (R04109, EC 1.2.1.70). Catalysed by glutamyl-tRNA reductase: N564_00528.
* (S)-4-Amino-5-oxopentanoate <=> 5-Aminolevulinate. 5-Aminolevulinate <=> (S)-4-Amino-5-oxopentanoate (R02272, EC 5.4.3.8). Catalysed by glutamate-1-semialdehyde 2,1-aminomutase: N564_00828.
* 5-Aminolevulinate <=> Porphobilinogen. 2 5-Aminolevulinate <=> Porphobilinogen + 2 H2O (R00036, EC 4.2.1.24). Catalysed by porphobilinogen synthase: N564_00961.
* Porphobilinogen <=> Hydroxymethylbilane. 4 Porphobilinogen + H2O <=> Hydroxymethylbilane + 4 Ammonia (R00084, EC 2.5.1.61). Catalysed by hydroxymethylbilane synthase: hemC (N564_00531).
* Hydroxymethylbilane <=> Uroporphyrinogen III. Hydroxymethylbilane <=> Uroporphyrinogen III + H2O (R03165, EC 4.2.1.75). Catalysed by uroporphyrinogen-III synthase: N564_01048.
* 3-Phospho-D-glycerate <=> 3-Phosphonooxypyruvate. 3-Phospho-D-glycerate + NAD+ <=> 3-Phosphonooxypyruvate + NADH + H+ (R01513, EC 1.1.1.95). Catalysed by D-3-phosphoglycerate dehydrogenase / 2-oxoglutarate reductase: N564_00860.
* D-Ribose 5-phosphate <=> 5-Phospho-alpha-D-ribose 1-diphosphate. ATP + D-Ribose 5-phosphate <=> AMP + 5-Phospho-alpha-D-ribose 1-diphosphate (R01049, EC 2.7.6.1). Catalysed by ribose-phosphate pyrophosphokinase: N564_00885.
* L-Serine <=> O-Acetyl-L-serine. L-Serine + Acetyl-CoA <=> O-Acetyl-L-serine + CoA (R00586, EC 2.3.1.30). Catalysed by serine O-acetyltransferase: N564_00742.
* Hydrogen sulfide + O-Acetyl-L-serine <=> Acetate + L-Cysteine. O-Acetyl-L-serine + Hydrogen sulfide <=> L-Cysteine + Acetate (R00897, EC 2.5.1.47). Catalysed by cysteine synthase: N564_00879.
* L-Serine <=> 5,10-Methylenetetrahydromethanopterin. L-Serine + 5,6,7,8-Tetrahydromethanopterin <=> 5,10-Methylenetetrahydromethanopterin + Glycine + H2O (R09099, EC 2.1.2.1). Catalysed by glycine hydroxymethyltransferase: glyA.
* 2-Phospho-D-glycerate <=> 3-Phospho-D-glycerate (R01518, EC 5.4.2.12). Catalysed by 2,3-bisphosphoglycerate-independent phosphoglycerate mutase: N564_00415.
* alpha-D-Glucose 6-phosphate <=> beta-D-Fructose 6-phosphate (R02740, EC 5.3.1.9). Catalysed by glucose-6-phosphate isomerase: N564_01526.
* 4-Hydroxybenzoate <=> Phenol. 4-Hydroxybenzoate <=> Phenol + CO2 (R01238, EC 4.1.1.61). Catalysed by flavin prenyltransferase: N564_00747.
* Formate <=> CO2. Formate + NAD+ <=> H+ + CO2 + NADH (R00519, EC 1.17.1.9). Catalysed by formate dehydrogenase major subunit: N564_01505, N564_01506; formate dehydrogenase iron-sulfur subunit: N564_01504; formate dehydrogenase subunit gamma: N564_01503.
* D-Gluconic acid <=> 2-Keto-D-gluconic acid. D-Gluconic acid + FAD <=> 2-Keto-D-gluconic acid + FADH2 (R01741, EC 1.1.99.3). Catalysed by gluconate 2-dehydrogenase alpha chain: N564_00398; gluconate 2-dehydrogenase gamma chain: N564_00397.
* L-Aspartate 4-semialdehyde <=> (2S,4S)-4-Hydroxy-2,3,4,5-tetrahydrodipicolinate. L-Aspartate 4-semialdehyde + Pyruvate <=> (2S,4S)-4-Hydroxy-2,3,4,5-tetrahydrodipicolinate + H2O (R10147, EC 4.3.3.7). Catalysed by 4-hydroxy-tetrahydrodipicolinate synthase: N564_00785.
* 5-Hydroxyisourate <=> 5-Hydroxy-2-oxo-4-ureido-2,5-dihydro-1H-imidazole-5-carboxylate. 5-Hydroxyisourate + H2O <=> 5-Hydroxy-2-oxo-4-ureido-2,5-dihydro-1H-imidazole-5-carboxylate (R06601, EC 3.5.2.17). Catalysed by 5-hydroxyisourate hydrolase: N564_00699.
* Ammonia <=> L-Glutamine. ATP + L-Glutamate + Ammonia <=> ADP + Orthophosphate + L-Glutamine (R00253, EC 6.3.1.2). Catalysed by glutamine synthetase: N564_00683.
* 3'-Phosphoadenylyl sulfate <=> Adenylyl sulfate. 3'-Phosphoadenylyl sulfate + H2O <=> Adenylyl sulfate + Orthophosphate (R00508, EC 3.1.3.7). Catalysed by 3'(2'), 5'-bisphosphate nucleotidase: N564_01674.
* D-Glucose 1-phosphate <=> UDP-glucose. UTP + D-Glucose 1-phosphate <=> Diphosphate + UDP-glucose (R00289, EC 2.7.7.9). Catalysed by UTP--glucose-1-phosphate uridylyltransferase: N564_01527.
* UDP-glucose <=> UDP-glucuronate. UDP-glucose + H2O + 2 NAD+ <=> UDP-glucuronate + 2 NADH + 2 H+ (R00286, EC 1.1.1.22). Catalysed by UDPglucose 6-dehydrogenase: N564_01435.
* O-Phospho-L-serine <=> L-Serine. O-Phospho-L-serine + H2O <=> L-Serine + Orthophosphate (R00582, EC 3.1.3.3). Catalysed by phosphoserine phosphatase: N564_00266.
* Ethanol <=> Acetaldehyde. Ethanol + NADP+ <=> Acetaldehyde + NADPH + H+ (R00746, EC 1.1.1.2). Catalysed by alcohol dehydrogenase (NADP+): N564_01539.
* D-Fructose 1-phosphate <=> Glycerone phosphate. D-Fructose 1-phosphate <=> Glycerone phosphate + D-Glyceraldehyde (R02568, EC 4.1.2.13). Catalysed by fructose-bisphosphate aldolase, class II: N564_00585.
* D-Glucose 1-phosphate <=> alpha-D-Glucose 6-phosphate (R00959, EC 5.4.2.2). Catalysed by phosphomannomutase / phosphoglucomutase: N564_01404.
* L-Homoserine <=> O-Phospho-L-homoserine. ATP + L-Homoserine <=> ADP + O-Phospho-L-homoserine (R01771, EC 2.7.1.39). Catalysed by homoserine kinase: N564_00127.
* O-Phospho-L-homoserine <=> L-Threonine. O-Phospho-L-homoserine + H2O <=> L-Threonine + Orthophosphate (R01466, EC 4.2.3.1). Catalysed by threonine synthase: N564_00791.
* L-Homoserine <=> L-Aspartate 4-semialdehyde. L-Homoserine + NAD+ <=> L-Aspartate 4-semialdehyde + NADH + H+ (R01773, EC 1.1.1.3). Catalysed by homoserine dehydrogenase: N564_00141.
* L-Homoserine <=> L-Aspartate 4-semialdehyde. L-Homoserine + NADP+ <=> L-Aspartate 4-semialdehyde + NADPH + H+ (R01775, EC 1.1.1.3). Catalysed by homoserine dehydrogenase: N564_00141.
* L-Homoserine <=> O-Succinyl-L-homoserine. Succinyl-CoA + L-Homoserine <=> CoA + O-Succinyl-L-homoserine (R01777, EC 2.3.1.46). Catalysed by homoserine O-succinyltransferase/O-acetyltransferase: N564_01722.
* (S)-Lactaldehyde <=> (S)-Lactate. (S)-Lactaldehyde + NAD+ + H2O <=> (S)-Lactate + NADH + H+ (R01446, EC 1.2.1.22). Catalysed by lactaldehyde dehydrogenase / glycolaldehyde dehydrogenase: N564_00476.
* (S)-Lactate <=> Pyruvate. (S)-Lactate + NAD+ <=> Pyruvate + NADH + H+ (R00703, EC 1.1.1.27). Catalysed by L-lactate dehydrogenase: N564_01129.
* Trimethylamine N-oxide <=> Trimethylamine. Trimethylamine + 2 Ferricytochrome c + H2O <=> Trimethylamine N-oxide + 2 Ferrocytochrome c + 2 H+ (R02560, EC 1.7.2.3). Catalysed by trimethylamine-N-oxide reductase (cytochrome c): N564_00249.
* N-Succinyl-LL-2,6-diaminoheptanedioate <=> LL-2,6-Diaminoheptanedioate. N-Succinyl-LL-2,6-diaminoheptanedioate + H2O <=> Succinate + LL-2,6-Diaminoheptanedioate (R02734, EC 3.5.1.18). Catalysed by succinyl-diaminopimelate desuccinylase: N564_01015.
* LL-2,6-Diaminoheptanedioate <=> meso-2,6-Diaminoheptanedioate (R02735, EC 5.1.1.7). Catalysed by diaminopimelate epimerase: N564_01522.
* meso-2,6-Diaminoheptanedioate <=> L-Lysine. meso-2,6-Diaminoheptanedioate <=> L-Lysine + CO2 (R00451, EC 4.1.1.20). Catalysed by diaminopimelate decarboxylase: N564_00298.
* D-Allose 6-phosphate <=> D-Allulose 6-phosphate (R09030, EC 5.3.1.6). Catalysed by ribose 5-phosphate isomerase B: N564_00892.
* O-Phospho-L-serine <=> 3-Phosphonooxypyruvate. O-Phospho-L-serine + 2-Oxoglutarate <=> 3-Phosphonooxypyruvate + L-Glutamate (R04173, EC 2.6.1.52). Catalysed by phosphoserine aminotransferase: N564_00310.
* 2,3,4,5-Tetrahydrodipicolinate <=> (2S,4S)-4-Hydroxy-2,3,4,5-tetrahydrodipicolinate. 2,3,4,5-Tetrahydrodipicolinate + NAD+ + H2O <=> (2S,4S)-4-Hydroxy-2,3,4,5-tetrahydrodipicolinate + NADH + H+ (R04198, EC 1.17.1.8). Catalysed by 4-hydroxy-tetrahydrodipicolinate reductase: N564_00190.
* 2,3,4,5-Tetrahydrodipicolinate <=> (2S,4S)-4-Hydroxy-2,3,4,5-tetrahydrodipicolinate. 2,3,4,5-Tetrahydrodipicolinate + NADP+ + H2O <=> (2S,4S)-4-Hydroxy-2,3,4,5-tetrahydrodipicolinate + NADPH + H+ (R04199, EC 1.17.1.8). Catalysed by 4-hydroxy-tetrahydrodipicolinate reductase: N564_00190.
* 2,3,4,5-Tetrahydrodipicolinate <=> N-Succinyl-2-L-amino-6-oxoheptanedioate. Succinyl-CoA + 2,3,4,5-Tetrahydrodipicolinate + H2O <=> CoA + N-Succinyl-2-L-amino-6-oxoheptanedioate (R04365, EC 2.3.1.117). Catalysed by 2,3,4,5-tetrahydropyridine-2,6-dicarboxylate N-succinyltransferase: N564_01592.
* N-Succinyl-LL-2,6-diaminoheptanedioate <=> N-Succinyl-2-L-amino-6-oxoheptanedioate. N-Succinyl-LL-2,6-diaminoheptanedioate + 2-Oxoglutarate <=> N-Succinyl-2-L-amino-6-oxoheptanedioate + L-Glutamate (R04475, EC 2.6.1.17). Catalysed by acetylornithine/N-succinyldiaminopimelate aminotransferase: N564_00212.
* Phenylacetonitrile <=> Phenylacetic acid. Phenylacetonitrile + 2 H2O <=> Phenylacetic acid + Ammonia (R07855, EC 3.5.5.1). Catalysed by nitrilase: N564_01024.
* Benzonitrile <=> Benzoate. Benzonitrile + 2 H2O <=> Benzoate + Ammonia (R05591, EC 3.5.5.1). Catalysed by nitrilase: N564_01024.
* 2-Dehydro-3-deoxy-L-fuconate <=> (S)-Lactaldehyde. 2-Dehydro-3-deoxy-L-fuconate <=> Pyruvate + (S)-Lactaldehyde (R13181, EC 4.1.2.64). Catalysed by 2-dehydro-3-deoxy-L-fuconate aldolase: N564_00468.
* beta-L-Fucopyranose <=> L-Fucono-1,5-lactone. beta-L-Fucopyranose + NADP+ <=> L-Fucono-1,5-lactone + NADPH + H+ (R13105, EC 1.1.1.435). Catalysed by L-fucose dehydrogenase: N564_00472.

Modules complete in this genome
* Pentose phosphate pathway, non-oxidative phase, fructose-6P => ribose-5P (M00007)
* Dissimilatory nitrate reduction, nitrate => ammonia (M00530)
